SRR9219846.asm1 (Gibbons-Lab/2021_microbiome_course_data): Riboflavin metabolism
Organism: an organism or community that the file does not name
3 reactions and 7 genes.
The model file names no subsystems; reactions are grouped by the subsystem or pathway that their identifiers have in BiGG, VMH, KEGG or MetaCyc, so a group may be only a fragment of its pathway.

- FMN C17H19N4O9P + H2O => Phosphate + Riboflavin C17H20N4O6 in the cytosol. Acid phosphatase (FMN) (EC 3.1.3.102, 3.1.3.2), encoded by k141_280_33 or k141_47_91 or k141_66_3 or k141_99_46. Rhea 35587, 35588; KEGG R00548; MetaNetX MNXR95393.
- GTP + 3 H2O => 2 5 Diamino 6 hydroxy 4 5 phosphoribosylamino pyrimidine + Formate + 2 H+ + Diphosphate in the cytosol. GTP cyclohydrolase II, encoded by k141_255_23 or k141_98_32. MetaNetX MNXR100454.
- 2 5 Diamino 6 hydroxy 4 5 phosphoribosylamino pyrimidine + H2O + H+ => 5-Amino-6-(5'-phosphoribosylamino)uracil + Ammonium in the cytosol. Diaminohydroxyphosphoribosylaminopyrimidine deaminase, encoded by k141_52_33. MetaNetX MNXR97430.

Genes: k141_280_33, k141_47_91, k141_66_3, k141_99_46, k141_52_33, k141_255_23, k141_98_32